One subsystem of Path2Models BMID000000141547, a genome-scale metabolic model of Bacillus subtilis subsp. subtilis str. RO-NN-1: 24 reactions and 28 genes.
The model assigns no subsystems; reactions are grouped by the KEGG pathway of their KEGG reaction, so a group may be only a fragment of its pathway. Arrows are two-way because the pipeline did not curate directions.

- H2O + cis-aconitate(3-) <=> isocitrate(3-) in the intracellular. isocitrate hydro-lyase (cis-aconitate-forming) (EC 4.2.1.3), encoded by I33_2012.
- H2O + cis-aconitate(3-) <=> citrate in the intracellular. citrate hydro-lyase (cis-aconitate-forming) (EC 4.2.1.3, 4.2.1.4), encoded by I33_2012.
- H2O + acetyl-CoA(4-) + oxaloacetate <=> H(+) + CoA + citrate in the intracellular. acetyl-CoA:oxaloacetate C-acetyltransferase (thioester-hydrolysing) (EC 2.3.3.1, 2.3.3.3, 4.1.3.7), encoded by I33_1072 or I33_2492 or I33_2972.
- CoA + acetoacetyl-CoA(4-) <=> 2 acetyl-CoA(4-) in the intracellular. Acetyl-CoA:acetyl-CoA C-acetyltransferase (EC 2.3.1.16, 2.3.1.9), encoded by I33_1168 or I33_2495.
- H(+) + L-glutamine zwitterion + ADP + phosphate <=> NH4(+) + ATP + L-glutamate in the intracellular. L-Glutamate:ammonia ligase (ADP-forming) (EC 6.3.1.2), encoded by I33_1939 or I33_0283 or I33_1665.
- glycine + (6S)-5,6,7,8-tetrahydrofolate + NAD(+) <=> NADH(2-) + CO(2) + NH4(+) + (6R)-5,10-methylenetetrahydrofolate in the intracellular. glycine synthase (EC 1.4.4.2, 1.8.1.4, 2.1.2.10), encoded by I33_3388 or I33_2537.
- H(+) + oxalate(2-) <=> CO(2) + formate in the intracellular. Oxalate carboxy-lyase (EC 4.1.1.2), encoded by I33_2097 or I33_3439.
- formate + NAD(+) <=> NADH(2-) + CO(2) in the intracellular. Formate:NAD+ oxidoreductase (EC 1.2.1.2), encoded by I33_1368 or I33_2764.
- H(+) + NADH(2-) + oxaloacetate <=> NAD(+) + (S)-malate in the intracellular. (S)-malate:NAD+ oxidoreductase (EC 1.1.1.299, 1.1.1.37, 1.1.1.38), encoded by I33_2970.
- H(+) + NADH(2-) + 2-hydroxy-3-oxosuccinate(2-) <=> (2R,3S)-tartrate + NAD(+) in the intracellular. meso-tartrate:NAD+ oxidoreductase (EC 1.1.1.93, 1.3.1.7), encoded by I33_0461.
- H(+) + NADH(2-) + 2-hydroxy-3-oxosuccinate(2-) <=> NAD(+) + L-tartrate in the intracellular. R06180 (EC 1.1.1.93), encoded by I33_0461.
- H(+) + NADH(2-) + glyoxylate <=> glycolate + NAD(+) in the intracellular. Glycolate:NAD+ oxidoreductase (EC 1.1.1.26, 1.1.1.29, 1.1.1.79), encoded by I33_2924 or I33_2925.
- hydrogen peroxide + glyoxylate <=> glycolate + dioxygen in the intracellular. Glycolate:oxygen 2-oxidoreductase (EC 1.1.3.-, 1.1.3.15), encoded by I33_2924 or I33_2925.
- H(+) + NADPH + glyoxylate <=> glycolate + NADP(+) in the intracellular. glycolate:NADP+ oxidoreductase (EC 1.1.1.26, 1.1.1.79), encoded by I33_2924 or I33_2925.
- AH2 + glyoxylate <=> glycolate + an oxidized electron acceptor in the intracellular. glycolate:acceptor 2-oxidoreductase (EC 1.1.99.14), encoded by I33_2924 or I33_2925.
- 2 H2O + dioxygen <=> 2 hydrogen peroxide in the intracellular. hydrogen-peroxide:hydrogen-peroxide oxidoreductase (EC 1.11.1.21, 1.11.1.6), encoded by I33_1005 or I33_4019 or I33_4066.
- H2O + 10-formyltetrahydrofolate(2-) <=> H(+) + formate + (6S)-5,6,7,8-tetrahydrofolate in the intracellular. 10-Formyltetrahydrofolate amidohydrolase (EC 3.5.1.10), encoded by I33_1474.
- (6R)-5,10-methylenetetrahydrofolate + H2O + glycine <=> L-serine + (6S)-5,6,7,8-tetrahydrofolate in the intracellular. 5,10-Methylenetetrahydrofolate:glycine hydroxymethyltransferase (EC 2.1.2.1), encoded by I33_3833 or I33_2537.
- L-serine + glyoxylate <=> glycine + 3-hydroxypyruvate in the intracellular. L-Serine:glyoxylate aminotransferase (EC 2.6.1.45), encoded by I33_3833.
- H(+) + 3-phospho-D-glycerate + ADP <=> D-glycerate + ATP in the intracellular. ATP:(R)-glycerate 3-phosphotransferase (EC 2.7.1.31), encoded by I33_4169.
- (R)-methylmalonyl-CoA(5-) <=> (S)-methylmalonyl-CoA(5-) in the intracellular. Methylmalonyl-CoA epimerase (EC 5.1.99.1), encoded by I33_2470.
- H(+) + (S)-methylmalonyl-CoA(5-) + ADP + phosphate <=> ATP + bicarbonate + propionyl-CoA(4-) in the intracellular. Propanoyl-CoA:carbon-dioxide ligase (ADP-forming) (EC 6.4.1.3), encoded by I33_2469.
- pyruvate + glyoxylate <=> 4-hydroxy-2-oxoglutarate(2-) in the intracellular. 4-hydroxy-2-oxoglutarate glyoxylate-lyase (pyruvate-forming) (EC 4.1.1.3, 4.1.2.14, 4.1.3.16), encoded by I33_2270.
- (2S)-ethylmalonyl-CoA <=> (S)-ethylmalonyl-CoA in the intracellular. (2S)-ethylmalonyl-CoA epimerase (EC 5.1.99.1), encoded by I33_2470.

Subsystem: Glyoxylate and dicarboxylate metabolism